A KEGG organism pathway
Organism: Leptotrichia sp. oral taxon 847 (Prokaryotes > Bacteria > Fusobacteriota > Leptotrichia)
Projected from a reference pathway through KEGG orthologs, so not all of it need apply to this organism.
Only part of this genome's gene assignments is listed here.

Genes:
- AXF11_04660: mevalonate kinase [K00869; EC 2.7.1.36]
- AXF11_06075: AMP-dependent synthetase [K01897; EC 6.2.1.3]
- AXF11_00145: superoxide dismutase [K04564; EC 1.15.1.1]

Name of this pathway: Peroxisome - Leptotrichia sp. oral taxon 847
KEGG pathway lot04146
Class: Cellular Processes > Transport and catabolism

Peroxisomes are essential organelles that play a key role in redox signalling and lipid homeostasis. They contribute to many crucial metabolic processes such as fatty acid oxidation, biosynthesis of ether lipids and free radical detoxification. The biogenesis of peroxisomes starts with the early peroxins PEX3, PEX16 and PEX19 and proceeds via several steps. The import of membrane proteins into peroxisomes needs PEX19 for recognition, targeting and insertion via docking at PEX3. Matrix proteins in the cytosol are recognized by peroxisomal targeting signals (PTS) and transported to the docking complex at the peroxisomal membrane. Peroxisomes' deficiencies lead to severe and often fatal inherited peroxisomal disorders (PD). PDs are usually classified in two groups. The first group is disorders of peroxisome biogenesis which include Zellweger syndrome, and the second group is single peroxisomal enzyme deficiencies.
